A KEGG organism pathway
Organism: Halomonas sp. SS10-MC5 (Prokaryotes > Bacteria > other Gammaproteobacteria > Halomonas)
Projected from a reference pathway through KEGG orthologs, so not all of it need apply to this organism.

[Reaction sequence 1 (genes listed for only part of it)]
1. D-Glyceraldehyde 3-phosphate + Pyruvate <=> 1-Deoxy-D-xylulose 5-phosphate. Pyruvate + D-Glyceraldehyde 3-phosphate <=> 1-Deoxy-D-xylulose 5-phosphate + CO2 (R05636, EC 2.2.1.7). Catalysed by 1-deoxy-D-xylulose-5-phosphate synthase: dxs (I4484_00585).
2. 1-Deoxy-D-xylulose 5-phosphate => 2-C-Methyl-D-erythritol 4-phosphate. 2-C-Methyl-D-erythritol 4-phosphate + NADP+ <=> 1-Deoxy-D-xylulose 5-phosphate + NADPH + H+ (R05688, EC 1.1.1.267). Catalysed by 1-deoxy-D-xylulose-5-phosphate reductoisomerase: I4484_02615.
3. 2-C-Methyl-D-erythritol 4-phosphate => 4-(Cytidine 5'-diphospho)-2-C-methyl-D-erythritol. 2-C-Methyl-D-erythritol 4-phosphate + CTP <=> 4-(Cytidine 5'-diphospho)-2-C-methyl-D-erythritol + Diphosphate (R05633, EC 2.7.7.60). Catalysed by 2-C-methyl-D-erythritol 4-phosphate cytidylyltransferase: I4484_15550.
4. 4-(Cytidine 5'-diphospho)-2-C-methyl-D-erythritol => 2-Phospho-4-(cytidine 5'-diphospho)-2-C-methyl-D-erythritol. 4-(Cytidine 5'-diphospho)-2-C-methyl-D-erythritol + ATP <=> 2-Phospho-4-(cytidine 5'-diphospho)-2-C-methyl-D-erythritol + ADP (R05634, EC 2.7.1.148). Catalysed by 4-diphosphocytidyl-2-C-methyl-D-erythritol kinase: ispE (I4484_13810).
5. 2-Phospho-4-(cytidine 5'-diphospho)-2-C-methyl-D-erythritol => 2-C-Methyl-D-erythritol 2,4-cyclodiphosphate. 2-Phospho-4-(cytidine 5'-diphospho)-2-C-methyl-D-erythritol <=> 2-C-Methyl-D-erythritol 2,4-cyclodiphosphate + CMP (R05637, EC 4.6.1.12). Catalysed by 2-C-methyl-D-erythritol 2,4-cyclodiphosphate synthase: ispF (I4484_15545).
6. 2-C-Methyl-D-erythritol 2,4-cyclodiphosphate => 1-Hydroxy-2-methyl-2-butenyl 4-diphosphate. 2-C-Methyl-D-erythritol 2,4-cyclodiphosphate + 2 Reduced ferredoxin <=> 1-Hydroxy-2-methyl-2-butenyl 4-diphosphate + H2O + 2 Oxidized ferredoxin (R08689, EC 1.17.7.1). Catalysed by (E)-4-hydroxy-3-methylbut-2-enyl-diphosphate synthase: ispG (I4484_17700). Alternatively: 1-Hydroxy-2-methyl-2-butenyl 4-diphosphate + H2O + Oxidized flavodoxin <=> 2-C-Methyl-D-erythritol 2,4-cyclodiphosphate + Reduced flavodoxin (R10859, EC 1.17.7.3). Catalysed by (E)-4-hydroxy-3-methylbut-2-enyl-diphosphate synthase: ispG.
7. 1-Hydroxy-2-methyl-2-butenyl 4-diphosphate => Isopentenyl diphosphate. 1-Hydroxy-2-methyl-2-butenyl 4-diphosphate + 2 Reduced ferredoxin + 2 H+ <=> Isopentenyl diphosphate + 2 Oxidized ferredoxin + H2O (R05884, EC 1.17.7.4). Catalysed by 4-hydroxy-3-methylbut-2-en-1-yl diphosphate reductase: ispH (I4484_18070).
8. Isopentenyl diphosphate <=> Dimethylallyl diphosphate. Reaction R01123. No gene is listed for this step.

[Reaction sequence 2]
1. Dimethylallyl diphosphate + Isopentenyl diphosphate => Geranyl diphosphate. Dimethylallyl diphosphate + Isopentenyl diphosphate <=> Diphosphate + Geranyl diphosphate (R01658, EC 2.5.1.1). Catalysed by geranylgeranyl diphosphate synthase, type II: ispA (I4484_00580).
2. Geranyl diphosphate + Isopentenyl diphosphate => trans,trans-Farnesyl diphosphate. Geranyl diphosphate + Isopentenyl diphosphate <=> Diphosphate + trans,trans-Farnesyl diphosphate (R02003, EC 2.5.1.10). Catalysed by geranylgeranyl diphosphate synthase, type II: ispA.
3. trans,trans-Farnesyl diphosphate + Isopentenyl diphosphate => Geranylgeranyl diphosphate. trans,trans-Farnesyl diphosphate + Isopentenyl diphosphate <=> Diphosphate + Geranylgeranyl diphosphate (R02061, EC 2.5.1.29). Catalysed by geranylgeranyl diphosphate synthase, type II: ispA.

[Further reactions]
  Acetyl-CoA <=> Acetoacetyl-CoA. 2 Acetyl-CoA <=> CoA + Acetoacetyl-CoA (R00238, EC 2.3.1.9). Catalysed by acetyl-CoA C-acetyltransferase: I4484_08045, I4484_18935, I4484_19585.
  trans-Anhydromevalonate 5-phosphate => Isopentenyl phosphate. trans-Anhydromevalonate 5-phosphate <=> Isopentenyl phosphate + CO2 (R12895, EC 4.1.1.126). Catalysed by flavin prenyltransferase: I4484_13245.
  1-Hydroxy-2-methyl-2-butenyl 4-diphosphate => Dimethylallyl diphosphate. Dimethylallyl diphosphate + 2 Oxidized ferredoxin + H2O <=> 1-Hydroxy-2-methyl-2-butenyl 4-diphosphate + 2 Reduced ferredoxin + 2 H+ (R08210, EC 1.17.7.4). Catalysed by 4-hydroxy-3-methylbut-2-en-1-yl diphosphate reductase: ispH.
  trans,trans-Farnesyl diphosphate => di-trans,poly-cis-Undecaprenyl diphosphate. trans,trans-Farnesyl diphosphate + 8 Isopentenyl diphosphate <=> di-trans,poly-cis-Undecaprenyl diphosphate + 8 Diphosphate (R06447, EC 2.5.1.31). Catalysed by undecaprenyl diphosphate synthase: uppS (I4484_02605).
  trans,trans-Farnesyl diphosphate => all-trans-Octaprenyl diphosphate. trans,trans-Farnesyl diphosphate + 5 Isopentenyl diphosphate <=> all-trans-Octaprenyl diphosphate + 5 Diphosphate (R09248, EC 2.5.1.90). Catalysed by octaprenyl-diphosphate synthase: ispB (I4484_18125).

This pathway is Terpenoid backbone biosynthesis - Halomonas sp. SS10-MC5.
KEGG pathway hcam00900
Class: Metabolism > Metabolism of terpenoids and polyketides
